Reactions with no subsystem in Faecalibacterium prausnitzii M21/2
Subsystem of 411485.10 (emmamglass/ProbioticsAndWomensHealth), a genome-scale metabolic model of Faecalibacterium prausnitzii M21/2. It holds 88 reactions and 121 genes.
Identifiers like bgf:BC1003_4927 are KEGG genes, often of other species, which seem to stand in for this genome's matching genes.

1. rxn03282, EC 1.1.1.1
   5beta-Cholestane-3alpha,7alpha,26-triol + NAD ⇌ 3alpha,7alpha-Dihydroxy-5beta-cholestan-26-al + NADH + H+  (cytosol)
   Genes: bgf:BC1003_4927 or bfr:BF1290

2. Fructokinase, EC 2.7.1.1, 2.7.1.4
   ATP + D-Fructose ⇌ D-fructose-6-phosphate + ADP + H+  (cytosol)
   Genes: fpa:FPR_01340

3. tRNA-guanine:queuine tRNA-ribosyltransferase, EC 2.4.2.29
   Base Q + tRNA guanine ⇌ tRNA queuine + Guanine  (cytosol)
   Genes: dex:HWD60_19000 or fpa:FPR_30570

4. Udp-N-Acetyl-D-Galactosamine:D-Glucuronyl-N-Acetyl-1,3-Beta-D-Galactosaminylproteoglycan Beta-1,4-N-Acetylgalactosaminyltransferase, EC 2.4.1.175
   D-Glucuronyl-N-acetyl-1,3-beta-D-galactosaminylproteoglycan + UDP-N-acetyl-D-galactosamine ⇌ N-Acetyl-beta-D-galactosaminyl-1,4-beta-D-glucuronyl-N-acetyl-1,3- beta-D-galactosaminylproteoglycan + UDP  (cytosol)
   Genes: this:HZT40_01845 or ag:BAC00523

5. CTP:tRNA cytidylyltransferase, EC 2.7.7.72
   CTP + tRNA with a 3' cytidine ⇌ tRNA with a 3' CC + PPi + H+  (cytosol)
   Genes: fpa:FPR_15750

6. ATP:tRNA adenylyltransferase, EC 2.7.7.72
   tRNA with a 3' CC + ATP ⇌ tRNA with a 3' CCA end + PPi + H+  (cytosol)
   Genes: fpa:FPR_15750

7. Monocarboxylic acid amide amidohydrolase, EC 3.5.1.4
   Monocarboxylic acid amide + H2O ⇌ Carboxylic acid + NH3  (cytosol)
   Genes: vei:Veis_0353 or lagg:B0E33_10030

8. N-Acetylmuramoyl-Ala amidohydrolase, EC 3.5.1.28
   N-Acetylmuramoyl-Ala + H2O ⇌ N-Acetyl-D-muramoate + L-Alanine  (cytosol)
   Genes: tpz:Tph_c02620 or fal:FRAAL6874 or hals:D7D81_17375 or cbol:CGC65_22710 or hli:HLI_21600 or roc:HF520_02550 or bmyc:DJ92_2285 or mfun:GXM21_11215 or stra:ATM98_06435 or fpra:CG447_01210 or cpo:COPRO5265_1143 or fis:FIS3754_44790

9. Protein biosynthesis
   0.05 L-Tryptophan + 0.5 L-Alanine + 0.25 L-Arginine + 0.5 L-Asparagine + 0.5 L-Aspartate + 0.05 L-Cysteine + 0.25 L-Glutamine + 0.5 L-Glutamate + 0.5 Glycine + 0.05 L-Histidine + 0.5 L-Isoleucine + 0.5 L-Leucine + 0.5 L-Lysine + 0.25 L-Methionine + 0.5 L-Phenylalanine + 0.25 L-Proline + 0.5 L-Serine + 0.5 L-Threonine + 0.25 L-Tyrosine + 0.5 L-Valine + H2O + 20 ATP → Protein biosynthesis + 20 ADP + 20 Phosphate  (cytosol)

10. Biomass Reaction
   0.4 Protein biosynthesis + 0.15 RNA transcription + 0.05 DNA replication + 0.05 Lipid + 0.2 Cofactor Pool + 20 H2O + 20 ATP → Biomass + 20 ADP + 20 Phosphate  (cytosol)

11. Pled, EC 2.7.7.65
   2 GTP ⇌ cdiGMP + 2 PPi + 2 H+  (cytosol)
   Genes: mich:FJK98_03760 or ecan:CWI88_16570 or sdr:SCD_n01506 or ddf:DEFDS_0225 or samy:DB32_004695 or drm:Dred_1554 or ctm:Cabther_A2208 or tjr:TherJR_1765 or nlc:EBAPG3_012010 or mhey:H2LOC_006745 or marn:LN42_10555 or thig:FE785_00500 or dcb:C3Y92_03050 or nja:NSJP_1435 or ecog:FIV45_08635 or gba:J421_2715 or gpi:GPICK_07395 or wsu:WS0344 or mbu:Mbur_2108 or gtl:EP073_00665 or rbe:RBE_0973

12. Phosphodiesterase (Misleading), EC 3.1.4.52
   H2O + cdiGMP ⇌ 5'-Phosphoguanylyl(3'->5')guanosine + H+  (cytosol)
   Genes: ksc:CD178_01337 or ksc:CD178_02739

13. 6-Phospho-Beta-D-Glucosyl-(1->4)-D-Glucose 6-Phosphoglucohydrolase, EC 3.2.1.86
   cellobiose 6-phoshate + H2O ⇌ beta-D-Glucose + beta-D-Glucose 6-phosphate  (cytosol)
   Genes: vao:FA707_06395 or fpa:FPR_15320 or fpa:FPR_14930 or cbe:Cbei_4805

14. Atp:L-Selenomethione S-Adenosyltransferase, EC 2.5.1.6
   Selenomethionine + H2O + ATP ⇌ Se-Adenosylselenomethionine + Phosphate + PPi + H+  (cytosol)
   Genes: fpa:FPR_02170

15. O3-Acetyl-L-serine acetate-lyase (adding hydrogen sulfide), EC 2.5.1.47, 2.5.1.49
   H2S2O3 + O-Acetyl-L-serine + trdrd ⇌ Acetate + Sulfite + L-Cysteine + H+ + trdox  (cytosol)
   Genes: fpa:FPR_06240 or pfla:Pflav_073950 or fpa:FPR_12050 or fsu:Fisuc_0623 or fpa:FPR_06420 or fpra:CG447_12025

16. Hydrogen Sulfide Nadp Oxidoreductase
   3 H2O + NADP + H2S ⇌ NADPH + 5 H+ + Sulfite  (cytosol)
   Genes: rpc:RPC_0660

17. Purine-Nucleoside:Phosphate Ribosyltransferase, EC 2.4.2.1
   Purine + Ribose 1-phosphate → Nebularine + Phosphate  (cytosol)
   Genes: fpa:FPR_20750 or apv:Apar_0977 or fpa:FPR_06940

18. Cyanoglycoside glucohydrolase, EC 3.2.1.21
   Cyanoglycoside + H2O ⇌ Cyanohydrin + D-Glucose  (cytosol)
   Genes: fpa:FPR_25480 or fpa:FPR_09740 or fpa:FPR_09750 or noa:BKM31_32915

19. B-Galactosidase, EC 3.2.1.108, 3.2.1.23
   Galactose + D-Glucose → LACT + H2O  (cytosol)
   Genes: ttj:TTHB032 or lrs:PX52LOC_03356 or fpa:FPR_25460 or fpa:FPR_14660 or fpr:FP2_29970 or fpr:FP2_17190 or fpa:FPR_23930 or fpa:FPR_08530

20. Alpha-Amylase, Amy3, Putative / 1,4-Alpha-D-Glucan Glucanohydrolase, Putative, EC 3.2.1.1
   Starch ⇌ Dextrin  (cytosol)
   Genes: hsn:DV733_14390 or badl:BADO_1639

21. Acylphosphatase, EC 3.6.1.7
   1,3-Bisphospho-D-glycerate + H2O → Phosphate + H+ + 3-Phosphoglycerate  (cytosol)
   Genes: bhan:CGC63_14720

22. Udp Glucose Nad 6 Oxidoreductase
   UDP-glucose + H2O + NAD → NADH + 4 H+ + UDPglucuronate  (cytosol)
   Genes: fpr:FP2_31540 or coo:CCU_15170

23. Alpha-D-Glucuronate:N-Acetyl-Beta-D-Galactosaminyl-(1->4)-Beta-D-Glucuronosyl-Proteoglycan 3-Beta-Glucuronosyltransferase, EC 2.4.1.226
   N-Acetyl-beta-D-galactosaminyl-(1->4)-beta-D- glucuronosylproteoglycan + UDPglucuronate ⇌ beta-D-Glucuronosyl-(1->3)-N-acetyl-beta-D-galactosaminyl-(1->4)- beta-D-glucuronosylproteoglycan + UDP  (cytosol)
   Genes: this:HZT40_01845 or ag:BAC00523

24. Histidinol dehydrogenase, EC 1.1.1.23
   H2O + 2 NAD + L-Histidinol ⇌ 2 NADH + 3 H+ + L-Histidine  (cytosol)
   Genes: fpa:FPR_17560

25. Os03g0599800 protein, EC 5.4.99.30
   UDP-L-arabinofuranose ⇌ UDP-L-arabinose  (cytosol)
   Genes: stw:Y1U_C0822 or fpa:FPR_21630

26. [enzyme]-S-sulfanylcysteine:tRNA-uridine sulfurtransferase(ATP-hydrolysing), EC 2.8.1.4
   tRNA uridine + C15812 + ATP ⇌ tRNA containing s2U + C15811 + PPi + AMP  (cytosol)
   Genes: fpa:FPR_15760 or rxy:Rxyl_1354 or fpa:FPR_21580

27. 3-Methyl-2-Oxobutanoate:Lipoamide Oxidoreductase(Decarboxylating And Acceptor-2-Methylpropanoylating), EC 1.2.4.4
   Lipoamide + H+ + 3-Methyl-2-oxobutanoate → S-(2-Methylpropionyl)-dihydrolipoamide + CO2  (cytosol)
   Genes: stq:Spith_2022

28. 2-oxoisovalerate dehydrogenase, putative / 3-methyl-2-oxobutanoate dehydrogenase, putative / branched-chain alpha-keto acid dehydrogenase E1 alpha subunit, putative, EC 1.2.4.4
   2-Oxo-3-methylvalerate + H+ + Lipoamide ⇌ S-(2-Methylbutanoyl)-dihydrolipoamide + CO2  (cytosol)
   Genes: stq:Spith_2022

29. AMP,sulfite:(acceptor) oxidoreductase, EC 1.8.99.2
   2 Cytochrome c3+ + AMP + Selenite ⇌ 2 Cytochrome c2+ + Adenylylselenate  (cytosol)
   Genes: rob:CK5_24520

30. ATP:adenylylsulfate 3'-phosphotransferase, EC 2.7.1.25
   Adenylylselenate + ATP ⇌ 3'-Phosphoadenylylselenate + ADP + H+  (cytosol)
   Genes: cace:CACET_c13400 or tmo:TMO_0687 or sta:STHERM_c16170 or asz:ASN_3690 or rpe:RPE_1761 or rva:Rvan_2159 or pmob:HG718_01310

31. UDP-glucose:ditrans,octacis-undecaprenyl-phosphate glucose phosphotransferase, EC 2.7.8.31
   (2Z,6Z,10Z,14Z,18Z,22Z,26Z,30Z,34E,38E)-3,7,11,15,19,23,27,31,35,39,43-undecamethyltetratetraconta-2,6,10,14,18,22,26,30,34,38,42-undecaen-1-yl phosphate + UDP-glucose ⇌ alpha-D-Glucopyranosyl-diphospho-ditrans,octacis-undecaprenol + UMP  (cytosol)
   Genes: hrr:HZS55_05840 or nha:Nham_3064

32. 3'(2'),5'-BISPHOSPHATE-NUCLEOTIDASE-RXN, EC 3.1.3.7
   H2O + Adenosine 3-5-bisphosphate → Phosphate + AMP  (cytosol)
   Genes: dku:Desku_2375 or dal:Dalk_2742 or fpa:FPR_25830 or csep:CP523_00660

33. 4-(phosphonooxy)threonine:NAD oxidoreductase, EC 1.1.1.262
   NAD + 4-(Phosphonooxy)-threonine → NADH + CO2 + 3-Amino-2-oxopropyl phosphate  (cytosol)
   Genes: rhk:Kim5_PC00514

34. dTDPglucose 4-epimerase, EC 5.1.3.2
   dTDPglucose ⇌ dTDP-galactose  (cytosol)
   Genes: fpa:FPR_09400

35. (S)-2-Acetolactate pyruvate-lyase (carboxylating), EC 2.2.1.6
   2-Hydroxyethyl-ThPP + Pyruvate ⇌ TPP + (2S)-2-hydroxy-2-methyl-3-oxobutanoate  (cytosol)
   Genes: fpa:FPR_15900 or fpa:FPR_15890

36. (S)-2-Aceto-2-hydroxybutanoate pyruvate-lyase (carboxylating), EC 2.2.1.6
   2-Oxobutyrate + 2-Hydroxyethyl-ThPP ⇌ TPP + 2-Aceto-2-hydroxybutanoate  (cytosol)
   Genes: fpa:FPR_15900 or fpa:FPR_15890

37. 2-Acetolactate pyruvate-lyase (carboxylating), EC 2.2.1.6
   Pyruvate + 2-Hydroxyethyl-ThPP ⇌ TPP + ALCTT  (cytosol)
   Genes: fpa:FPR_15900 or fpa:FPR_15890

38. Acetaldehyde oxime hydro-lyase, EC 4.99.1.5
   Aldoxime ⇌ R-CN + H2O  (cytosol)
   Genes: noh:G5V57_16060

39. Aconitate Hydratase, Glyoxysome, EC 4.2.1.3
   Citrate ⇌ Isocitrate  (cytosol)
   Genes: fpra:CG447_02555

40. NADH:(quinone-acceptor) oxidoreductase, EC 1.6.5.2
   Vitamin K + NADH + H+ ⇌ Reduced Vitamin K + NAD  (cytosol)
   Genes: mtp:Mthe_1261 or dys:G7050_12340

41. ATP:N-acetyl-D-glucosamine 1-phosphotransferase, EC 2.7.1.162
   ATP + N-Acetyl-beta-D-glucosamine ⇌ 2-acetamido-2-deoxy-1-O-phosphonato-alpha-D-glucopyranose + ADP + H+  (cytosol)
   Genes: sgn:SGRA_0649

42. ATP:N-acetyl-D-hexosamine 1-phosphotransferase, EC 2.7.1.162
   N-Acetyl-D-hexosamine + ATP ⇌ 2-acetamido-2-deoxy-1-O-phosphonato-alpha-D-glucopyranose + ADP + H+  (cytosol)
   Genes: bbrc:B7019_1755

43. Cellobiose 2-epimerase, EC 5.1.3.11
   beta-Cellobiose ⇌ D-Glucosyl-D-mannose  (cytosol)
   Genes: fpa:FPR_17230

44. (FeFe)-hydrogenase, EC 1.12.7.2, 1.12.99.-
   2 H+ + 2 Reducedferredoxin ⇌ 2 Oxidizedferredoxin + H2  (cytosol)
   Genes: nth:Nther_0884

45. Zeta Carotene Hydrogen Donor Oxygen Oxidoreductase
   Neurosporene + H2 → zeta-Carotene  (cytosol)
   Genes: cnk:EG343_20535

46. rxn41598_c, EC 1.18.6.2
   40 H2O + 40 ATP + N2 + 12 Reduced-ferredoxins ⇌ 40 ADP + 40 Phosphate + 2 NH3 + 26 H+ + 3 H2 + 12 Oxidized-ferredoxins  (cytosol)

47. 2-dehydro-L-idonate:NADP+ 5-oxidoreductase, EC 1.1.1.274
   2-Dehydro-D-galactonate + NADP ⇌ 2,5-diketo-D-gluconate + NADPH + H+  (cytosol)
   Genes: acq:AM609_02405

48. Melibiose Galactohydrolase (Glc-A)
   H2O + Melibiose ⇌ Galactose + ALPHA-D-GLUCOSE  (cytosol)
   Genes: fpra:CG447_03010

49. 4-O-beta-D-mannopyranosyl-D-glucopyranose:phosphate alpha-D-mannosyltransferase, EC 2.4.1.281
   D-Mannose1-phosphate + ALPHA-D-GLUCOSE → (Glc)1 (Man)1 + Phosphate  (cytosol)
   Genes: fpa:FPR_17220 or stq:Spith_0081

50. Selenocystathionine Lysteine-lyase (deaminating), EC 4.4.1.1
   Selenocystathionine + H2O ⇌ NH3 + 2-Oxobutyrate + Selenocysteine  (cytosol)
   Genes: tim:GMBLW1_32860

51. R05659
   2-Inosose → D-2,3-Diketo 4-deoxy-epi-inositol + H2O  (cytosol)
   Genes: hhy:Halhy_3568

52. Se-Adenosylselenohomocysteine hydrolase, EC 3.3.1.1
   Se-Adenosylselenohomocysteine + H2O ⇌ Selenohomocysteine + Adenosine  (cytosol)
   Genes: noh:G5V57_32120

53. Palmitoyl-CoA desaturase (n-C16:0CoA -> n-C16:1CoA)
   NADPH + O2 + 2 H+ + Palmitoyl-CoA ⇌ Hexadecenoyl-CoA + 2 H2O + NADP  (cytosol)

54. Fatty acid oxidation (double bond on even num. carbon), peroxisomal
   7 H2O + 7 NAD + NADPH + 7 O2 + 7 CoA + Hexadecenoyl-CoA ⇌ 7 NADH + NADP + 8 Acetyl-CoA + 7 H2O2 + 7 H+  (cytosol)

55. Acetyl-Coa Carboxylase (Biotin-Dependent), EC 6.4.1.2
   Carboxybiotin-carboxyl-carrier protein + Acetyl-CoA ⇌ Malonyl-CoA + Holo-[carboxylase]  (cytosol)
   Genes: fpa:FPR_14830 or fpa:FPR_14840

56. acetyl-CoA:phosphinothricin N-acetyltransferase, EC 2.3.1.183
   L-2-Amino-4-(hydroxymethylphosphinyl)butanoate + Acetyl-CoA ⇌ N-Acetylphinothricin + CoA + H+  (cytosol)
   Genes: svc:STVA_27230

57. Fatty acid oxidation (double bond on even num. carbon), peroxisomal
   8 H2O + 8 NAD + NADPH + 8 O2 + 8 CoA + Octadecenoyl-CoA ⇌ 8 NADH + NADP + 9 Acetyl-CoA + 8 H2O2 + 8 H+  (cytosol)

58. Cofactor Pool
   0.005 Folate + 0.005 BIOT + 0.005 PAN + 0.005 Pyridoxol + 0.005 Nicotinamide + 0.005 ABEE + 0.005 Riboflavin + 0.005 Thiamin + 0.005 Co2+ + 0.005 Mn2+ + 0.005 Mg + 0.005 Na+ + 0.005 Ca2+ + 0.005 Fe2+ + 0.005 K+ + 0.005 Cl- + 0.005 Acetyl-CoA + 0.0005 CoA + 0.0005 FAD + 0.005 NAD + 0.005 NADH + 0.005 NADP + 0.005 NADPH + 0.005 ATP + 0.005 ADP + 0.5 Phosphate + 0.005 PPi + 0.005 GTP + 0.005 GDP → Cofactor Pool  (cytosol)

59. fatty acid oxidation (double bonds on even num. carbon), peroxisomal
   Tetradecenoyl-CoA + 6 H2O + 6 NAD + NADPH + 6 O2 + 6 CoA ⇌ 6 NADH + NADP + 7 Acetyl-CoA + 6 H2O2 + 6 H+  (cytosol)

60. fatty acid oxidation (tetradecansoyl-CoA), peroxisomal
   3 H2O + 3 NAD + 3 O2 + 3 CoA + Lignoceroyl-CoA ⇌ 3 NADH + 3 Acetyl-CoA + 3 H2O2 + 3 H+ + strcoa  (cytosol)

61. stearoyl-1-acylglycerol-3-phosphate O-acyltransferase, EC 2.3.1.51
   strcoa + 1-octadecanoyl-sn-glycerol 3-phosphate + H+ ⇌ 1,2-dioctadecanoyl-sn-glycerol 3-phosphate + CoA  (cytosol)

62. cardiolipin hydrolase (periplasm, n-C18:0)
   cardiolipin tetraoctadecanoyl + H2O ⇌ 1,2-dioctadecanoyl-sn-glycerol 3-phosphate + Phosphatidylglycerol dioctadecanoyl  (cytosol)

63. cardiolipin synthase (periplasmic, n-C18:0)
   2 Phosphatidylglycerol dioctadecanoyl ⇌ cardiolipin tetraoctadecanoyl + Glycerol  (cytosol)

64. Lipid composition
   0.005 Phosphatidylglycerophosphate dihexadecanoyl + 0.005 Phosphatidylglycerophosphate ditetradecanoyl + 0.005 Phosphatidylglycerol dioctadecanoyl + 0.005 Diglucosyl-1,2 dipalmitoylglycerol + 0.005 Diglucosyl-1,2 dimyristoylglycerol + 0.005 Monoglucosyl-1,2 dipalmitoylglycerol + 0.005 Monoglucosyl-1,2 dimyristoylglycerol → Lipid  (cytosol)

65. stearoyl-CoA desaturase (n-C18:0CoA -> n-C18:1CoA)
   NADPH + O2 + 2 H+ + strcoa ⇌ Octadecenoyl-CoA + 2 H2O + NADP  (cytosol)

66. myristoyl-glycerol-3-phosphate O-acyltransferase, EC 2.3.1.15
   Myristoyl-CoA + Glycerol-3-phosphate ⇌ 1-tetradecanoyl-sn-glycerol 3-phosphate + CoA  (cytosol)

67. myristoyl-1-acylglycerol-3-phosphate O-acyltransferase, EC 2.3.1.51
   H+ + Myristoyl-CoA + 1-tetradecanoyl-sn-glycerol 3-phosphate ⇌ 1,2-ditetradecanoyl-sn-glycerol 3-phosphate + CoA  (cytosol)

68. diacylglycerol kinase (n-C14:0), EC 2.7.1.107
   1,2-Diacyl-sn-glycerol ditetradecanoyl + ATP ⇌ ADP + 1,2-ditetradecanoyl-sn-glycerol 3-phosphate  (cytosol)

69. CDP-Diacylglycerol pyrophostatase (n-C14:0), EC 3.6.1.26
   CDP-1,2-ditetradecanoylglycerol + H2O ⇌ CMP + H+ + 1,2-ditetradecanoyl-sn-glycerol 3-phosphate  (cytosol)

70. RXN-10033
   NH3 + H+ + 5-Dehydroquinate → ABEE + 4 H2O  (cytosol)

71. Phosphatidylglycerol synthase (n-C14:0), EC 2.7.8.5
   CDP-1,2-ditetradecanoylglycerol + Glycerol-3-phosphate ⇌ Phosphatidylglycerophosphate ditetradecanoyl + CMP  (cytosol)

72. DNA replication
   dATP + 0.5 dCTP + TTP + 0.5 dGTP + 4 ATP + H2O → DNA replication + 4 ADP + 4 Phosphate + PPi  (cytosol)

73. palmitoyl-UDP-glucosyltransferase (monoglucosyl)
   1,2-Diacyl-sn-glycerol dihexadecanoyl + UDP-glucose ⇌ Monoglucosyl-1,2 dipalmitoylglycerol + UDP  (cytosol)

74. palmitoyl-UDP-glucosyltransferase (diglucosyl)
   UDP-glucose + Monoglucosyl-1,2 dipalmitoylglycerol ⇌ Diglucosyl-1,2 dipalmitoylglycerol + UDP  (cytosol)

75. CDP-Diacylglycerol pyrophostatase (n-C16:0), EC 3.6.1.26
   CDP-1,2-dihexadecanoylglycerol + H2O ⇌ CMP + H+ + 1,2-dihexadecanoyl-sn-glycerol 3-phosphate  (cytosol)

76. palmitoyl-1-acylglycerol-3-phosphate O-acyltransferase, EC 2.3.1.51
   1-hexadecanoyl-sn-glycerol 3-phosphate + Palmitoyl-CoA ⇌ 1,2-dihexadecanoyl-sn-glycerol 3-phosphate + CoA  (cytosol)

77. diacylglycerol kinase (n-C16:0), EC 2.7.1.107
   ATP + 1,2-Diacyl-sn-glycerol dihexadecanoyl ⇌ ADP + 1,2-dihexadecanoyl-sn-glycerol 3-phosphate  (cytosol)

78. L-Serine hydro-lyase (adding homocysteine), EC 4.2.1.22
   L-Serine + Homocysteine ⇌ H2O + Cystathionine  (cytosol)

79. Sodium Pump, EC 3.6.3.9, 7.2.2.l
   H2O [extracellular] + ATP [cytosol] + 2 K+ [extracellular] + 3 Na+ [extracellular] ⇌ 2 K+ [cytosol] + ADP [cytosol] + Phosphate [cytosol] + H+ [cytosol] + 3 Na+ [cytosol]

80. myristoyl-UDP-glucosyltransferase (monoglucosyl)
   UDP-glucose + 1,2-Diacyl-sn-glycerol ditetradecanoyl ⇌ UDP + Monoglucosyl-1,2 dimyristoylglycerol  (cytosol)

81. myristoyl-UDP-glucosyltransferase (diglucosyl)
   Monoglucosyl-1,2 dimyristoylglycerol + UDP-glucose ⇌ Diglucosyl-1,2 dimyristoylglycerol + UDP  (cytosol)

82. Glycerol-3-Phosphate: Acyl-Coa Acyltransferase (16:0), EC 2.3.1.15
   H+ + Glycerol-3-phosphate + Palmitoyl-CoA ⇌ CoA + 1-hexadecanoyl-sn-glycerol 3-phosphate  (cytosol)

83. Phosphatidylglycerol synthase (n-C16:0), EC 2.7.8.5
   Glycerol-3-phosphate + CDP-1,2-dihexadecanoylglycerol ⇌ CMP + Phosphatidylglycerophosphate dihexadecanoyl  (cytosol)

84. RNA transcription
   0.5 CTP + 0.5 UTP + 2 ATP + 0.5 GTP + H2O → RNA transcription + 2 ADP + 2 Phosphate + PPi  (cytosol)

85. Glycine/Sarcosine/Dimethylglycine N-Methyltransferase, EC 2.1.1.162
   3 S-Adenosyl-L-methionine + Glycine ⇌ BET + 3 S-Adenosyl-homocysteine + 3 H+  (cytosol)

86. choline oxidase, EC 1.1.3.17
   H2O + 2 O2 + Choline → 2 H2O2 + H+ + BET  (cytosol)

87. Myristicoyl-CoA desaturase (n-C14:0CoA -> n-C14:1CoA)
   NADPH + O2 + 2 H+ + Myristoyl-CoA ⇌ 2 H2O + NADP + Tetradecenoyl-CoA  (cytosol)

88. UTP:Sedoheptulose 7-phosphate 1-phosphotransferase, EC 2.7.1.11
   UTP + Sedoheptulose7-phosphate ⇌ UDP + H+ + Sedoheptulose 1,7-bisphosphate  (cytosol)

Genes: bgf:BC1003_4927, bfr:BF1290, fpa:FPR_01340, dex:HWD60_19000, fpa:FPR_30570, this:HZT40_01845, ag:BAC00523, fpa:FPR_15750, vei:Veis_0353, lagg:B0E33_10030, tpz:Tph_c02620, fal:FRAAL6874, hals:D7D81_17375, cbol:CGC65_22710, hli:HLI_21600, roc:HF520_02550, bmyc:DJ92_2285, mfun:GXM21_11215, stra:ATM98_06435, fpra:CG447_01210, cpo:COPRO5265_1143, fis:FIS3754_44790, mich:FJK98_03760, ecan:CWI88_16570, sdr:SCD_n01506, ddf:DEFDS_0225, samy:DB32_004695, drm:Dred_1554, ctm:Cabther_A2208, tjr:TherJR_1765, nlc:EBAPG3_012010, mhey:H2LOC_006745, marn:LN42_10555, thig:FE785_00500, dcb:C3Y92_03050, nja:NSJP_1435, ecog:FIV45_08635, gba:J421_2715, gpi:GPICK_07395, wsu:WS0344, mbu:Mbur_2108, gtl:EP073_00665, rbe:RBE_0973, cace:CACET_c13400, tmo:TMO_0687, sta:STHERM_c16170, asz:ASN_3690, rpe:RPE_1761, rva:Rvan_2159, pmob:HG718_01310, vao:FA707_06395, fpa:FPR_15320, fpa:FPR_14930, cbe:Cbei_4805, fpa:FPR_02170, fpa:FPR_06240, pfla:Pflav_073950, fpa:FPR_12050, fsu:Fisuc_0623, fpa:FPR_06420, fpra:CG447_12025, fpa:FPR_20750, apv:Apar_0977, fpa:FPR_06940, fpa:FPR_25480, fpa:FPR_09740, fpa:FPR_09750, noa:BKM31_32915, hsn:DV733_14390, badl:BADO_1639, bhan:CGC63_14720, fpr:FP2_31540, coo:CCU_15170, ttj:TTHB032, lrs:PX52LOC_03356, fpa:FPR_25460, fpa:FPR_14660, fpr:FP2_29970, fpr:FP2_17190, fpa:FPR_23930, fpa:FPR_08530, fpa:FPR_17560, stw:Y1U_C0822, fpa:FPR_21630, fpa:FPR_15760, rxy:Rxyl_1354, fpa:FPR_21580, stq:Spith_2022, fpa:FPR_14830, fpa:FPR_14840, rob:CK5_24520, hrr:HZS55_05840, nha:Nham_3064, svc:STVA_27230, dku:Desku_2375, dal:Dalk_2742, fpa:FPR_25830, csep:CP523_00660, rhk:Kim5_PC00514, fpa:FPR_09400, fpa:FPR_15900, fpa:FPR_15890, noh:G5V57_16060, fpra:CG447_02555, fpa:FPR_17220, stq:Spith_0081, mtp:Mthe_1261, dys:G7050_12340, ksc:CD178_01337, ksc:CD178_02739, sgn:SGRA_0649, cnk:EG343_20535, rpc:RPC_0660, bbrc:B7019_1755, fpa:FPR_17230, nth:Nther_0884, acq:AM609_02405, fpra:CG447_03010, tim:GMBLW1_32860, hhy:Halhy_3568, noh:G5V57_32120